Organism: Escherichia coli O55:H7 str. CB9615
Category: Metabolite Pathway / Metabolic

## Summary
Galactose can be synthesized through two pathways: melibiose degradation involving an alpha galactosidase and lactose degradation involving a beta galactosidase. Melibiose is first transported inside the cell through the melibiose:Li+/Na+/H+ symporter. Once inside the cell, melibiose is degraded through alpha galactosidase into an alpha-D-galactose and a beta-D-glucose. The beta-D-glucose is phosphorylated by a glucokinase to produce a beta-D-glucose-6-phosphate which can spontaneously be turned into a alpha D glucose 6 phosphate. This alpha D-glucose-6-phosphate is metabolized into a glucose -1-phosphate through a phosphoglucomutase-1. The glucose -1-phosphate is transformed into a uridine diphosphate glucose through UTP--glucose-1-phosphate uridylyltransferase. The product, uridine diphosphate glucose, can undergo a reversible reaction in which it can be turned into uridine diphosphategalactose through an UDP-glucose 4-epimerase. Galactose can also be produced by lactose degradation involving a lactose permease to uptake lactose from the environment and a beta-galactosidase to turn lactose into Beta-D-galactose. Beta-D-galactose can also be uptaken from the environment through a galactose proton symporter. Galactose is degraded through the following process: Beta-D-galactose is introduced into the cytoplasm through a galactose proton symporter, or it can be synthesized from an alpha lactose that is introduced into the cytoplasm through a lactose permease. Alpha lactose interacts with water through a beta-galactosidase resulting in a beta-D-glucose and beta-D-galactose. Beta-D-galactose is isomerized into D-galactose. D-Galactose undergoes phosphorylation through a galactokinase, hence producing galactose 1 phosphate. On the other side of the pathway, a gluose-1-phosphate (product of the interaction of alpha-D-glucose 6-phosphate with a phosphoglucomutase resulting in a alpha-D-glucose-1-phosphate, an isomer of Glucose 1-phosphate, or an isomer of Beta-D-glucose 1-phosphate) interacts with UTP and a hydrogen ion in order to produce a uridine diphosphate glucose. This is followed by the interaction of galactose-1-phosphate with an established amount of uridine diphosphate glucose through a galactose-1-phosphate uridylyltransferase, which in turn output a glucose-1-phosphate and a uridine diphosphate galactose. The glucose -1-phosphate is transformed into a uridine diphosphate glucose through UTP--glucose-1-phosphate uridylyltransferase. The product, uridine diphosphate glucose, can undergo a reversible reaction in which it can be turned into uridine diphosphategalactose through an UDP-glucose 4-epimerase, and so the cycle can keep going as long as more lactose or galactose is imported into the cell

## References
PMID 3158881, PMID 8905232, PMID 9278503, PMID 6313347, PMID 17126292, PMID 9097039, PMID 16738553, PMID 1530890

Pathway: Galactose Metabolism (SMP0412890)